# Acarbose and validamycin biosynthesis - Dokdonia sp. MED134
KEGG pathway dok00525
Organism: Dokdonia sp. MED134 (Prokaryotes > Bacteria > Bacteroidota > Dokdonia)
Projected from a reference pathway through KEGG orthologs, so not all of it need apply to this organism.
Class: Metabolism > Biosynthesis of other secondary metabolites

Reactions
D-Glucose 1-phosphate => dTDP-glucose. dTTP + D-Glucose 1-phosphate <=> Diphosphate + dTDP-glucose (R02328, EC 2.7.7.24). Catalysed by glucose-1-phosphate thymidylyltransferase: rmlA (MED134_06024), MED134_09586.
dTDP-glucose => dTDP-4-oxo-6-deoxy-D-glucose. dTDP-glucose <=> dTDP-4-oxo-6-deoxy-D-glucose + H2O (R06513, EC 4.2.1.46). Catalysed by dTDP-glucose 4,6-dehydratase: rfbB (MED134_06029), MED134_09416.
